Vitamin B6 metabolism in Serratia liquefaciens
Subsystem of Serratia_liquefaciens_S38_bc38_testmultiplegenomes (TheMEMOLab/SalmonMicrobialGenomeAtlas_SMGA), a genome-scale metabolic model of Serratia liquefaciens. It holds 12 reactions and 12 genes.
The model file names no subsystems; reactions are grouped by the subsystem or pathway that their identifiers have in BiGG, VMH, KEGG or MetaCyc, so a group may be only a fragment of its pathway.

1. D erythrose 4 phosphate NAD plus oxidoreductase (R_rxn01331), EC 1.2.1.72
   H2O + NAD+ + D-Erythrose 4-phosphate → 2 H+ + NADH + 4-Phospho-D-erythronate  (cytosol)
   Genes: Serratia_liquefaciens_S38_bc38__testmultiplegenomes.RAST.CDS.3902

2. 4 phospho D erythronate NAD plus 2 oxidoreductase (R_rxn02939), EC 1.1.1.290
   NAD+ + 4-Phospho-D-erythronate ⇌ H+ + NADH + 2-Oxo-3-hydroxy-4-phosphobutanoate  (cytosol)
   Genes: Serratia_liquefaciens_S38_bc38__testmultiplegenomes.RAST.CDS.4534

3. O Phospho 4 hydroxy L threonine 2 oxoglutarate aminotransferase (R_rxn03445), EC 2.6.1.52
   2-Oxoglutarate + O-Phospho-4-hydroxy-L-threonine ⇌ L-Glutamate + 2-Oxo-3-hydroxy-4-phosphobutanoate  (cytosol)
   Genes: Serratia_liquefaciens_S38_bc38__testmultiplegenomes.RAST.CDS.1292

4. ATP pyridoxine 5 phosphotransferase (R_rxn01396), EC 2.7.1.-, 2.7.1.35
   ATP + Pyridoxine → H+ + ADP + Pyridoxine 5'-phosphate  (cytosol)
   Genes: Serratia_liquefaciens_S38_bc38__testmultiplegenomes.RAST.CDS.676 or Serratia_liquefaciens_S38_bc38__testmultiplegenomes.RAST.CDS.315

5. Pyridoxine 5 phosphate oxygen oxidoreductase (R_rxn00209), EC 1.4.3.5
   O2 + Pyridoxine 5'-phosphate → Hydrogen peroxide + Pyridoxal 5'-phosphate  (cytosol)
   Genes: Serratia_liquefaciens_S38_bc38__testmultiplegenomes.RAST.CDS.678

6. pyridoxal 5 phosphate phosphohydrolase (R_rxn00123), EC 3.1.3.74
   H2O + Pyridoxal 5'-phosphate → Phosphate + Pyridoxal  (cytosol)
   Genes: Serratia_liquefaciens_S38_bc38__testmultiplegenomes.RAST.CDS.1809 or Serratia_liquefaciens_S38_bc38__testmultiplegenomes.RAST.CDS.2836 or Serratia_liquefaciens_S38_bc38__testmultiplegenomes.RAST.CDS.1981

7. ATP pyridoxal 5 phosphotransferase (R_rxn00124), EC 2.7.1.35
   ATP + Pyridoxal → H+ + ADP + Pyridoxal 5'-phosphate  (cytosol)
   Genes: Serratia_liquefaciens_S38_bc38__testmultiplegenomes.RAST.CDS.676 or Serratia_liquefaciens_S38_bc38__testmultiplegenomes.RAST.CDS.315

8. ATP pyridoxal 5 phosphotransferase (R_rxn01807), EC 2.7.1.35
   ATP + Pyridoxamine → H+ + ADP + Pyridoxamine 5'-phosphate  (cytosol)
   Genes: Serratia_liquefaciens_S38_bc38__testmultiplegenomes.RAST.CDS.315 or Serratia_liquefaciens_S38_bc38__testmultiplegenomes.RAST.CDS.676

9. Pyridoxamine 5 phosphate oxygen oxidoreductase deaminating (R_rxn00208), EC 1.4.3.5
   H2O + O2 + Pyridoxamine 5'-phosphate → Ammonium + Hydrogen peroxide + Pyridoxal 5'-phosphate  (cytosol)
   Genes: Serratia_liquefaciens_S38_bc38__testmultiplegenomes.RAST.CDS.678

10. O Phospho 4 hydroxy L threonine phospho lyase adding water (R_rxn03446), EC 4.2.3.1
   H2O + O-Phospho-4-hydroxy-L-threonine → Phosphate + 4-Hydroxy-L-threonine  (cytosol)
   Genes: Serratia_liquefaciens_S38_bc38__testmultiplegenomes.RAST.CDS.2384

11. NAD dependent threonine 4 phosphate dehydrogenase (R_rxn03951), EC 1.1.1.262
   NAD+ + O-Phospho-4-hydroxy-L-threonine ⇌ H+ + NADH + amopbut_L  (cytosol)
   Genes: Serratia_liquefaciens_S38_bc38__testmultiplegenomes.RAST.CDS.2343

12. pyridoxine 5 phosphate synthase (R_rxn04070), EC 2.6.99.2
   1-deoxy-D-xylulose 5-phosphate + 3a2opp → 2 H2O + H+ + Phosphate + Pyridoxine 5'-phosphate  (cytosol)
   Genes: Serratia_liquefaciens_S38_bc38__testmultiplegenomes.RAST.CDS.4187